. (ModelSEED/MicrobiomeNotebooks): Nitrogen metabolism
Organism: [Ruminococcus] lactaris ATCC 29176
3 reactions and 1 gene.
The model file names no subsystems; reactions are grouped by the subsystem or pathway that their identifiers have in BiGG, VMH, KEGG or MetaCyc, so a group may be only a fragment of its pathway.

1. ammonia:NAD+ oxidoreductase (rxn00109_c0), EC 1.7.1.10, 1.7.99.1
   H2O + NAD + NH3 <=> NADH + 2 H+ + Hydroxylamine  (cytosol)
   Genes: DOLMEB_00220

2. carbamate hydro-lyase (rxn05064_c0), EC 3.5.1.110, 4.2.1.104
   2 H+ + Carbamate => CO2 + NH3  (cytosol)

3. carbonate hydro-lyase (carbon-dioxide-forming) (rxn00102_c0), EC 4.2.1.1
   H2O + CO2 => H+ + H2CO3  (cytosol)